Organism: Mus musculus
Category: Metabolic

Description:
A triglyceride (TG, triacylglycerol, TAG, or triacylglyceride) is an ester derived from glycerol and three fatty acids. Triglycerides are the main constituents of body fat in humans and other animals, as well as vegetable fat. They are also present in the blood to enable the bidirectional transference of adipose fat and blood glucose from the liver, and are a major component of human skin oils (Wikipedia). De novo biosynthesis of triglycerides is also known as the phosphatidic acid pathway, and it is mainly associated with the liver and adipose tissue. All membrane-localized enzymes are coloured dark green in the image. First, dihydroxyacetone phosphate (or glycerone phosphate) from glycolysis is used by the cytosolic enzyme glycerol-3-phosphate dehydrogenase [NAD(+)] to synthesize sn-glycerol 3-phosphate. Second, the mitochondrial outer membrane enzyme glycerol-3-phosphate acyltransferase esterifies an acyl-group to the sn-1 position of sn-glycerol 3-phosphate to form 1-acyl-sn-glycerol 3-phosphate (lysophosphatidic acid or LPA). The next three steps are localized to the endoplasmic reticulum membrane. The enzyme 1-acyl-sn-glycerol-3-phosphate acyltransferase converts LPA into phosphatidic acid (1,2-diacyl-sn-glycerol 3-phosphate) by esterifying an acyl-group to the sn-2 position of the glycerol backbone. Next, magnesium-dependent phosphatidate phosphatase catalyzes the conversion of phosphatidic acid into diacylglycerol. Last, the enzyme diacylglycerol O-acyltransferase synthesizes triacylglycerol from diacylglycerol and a fatty acyl-CoA.

Proteins:
Diacylglycerol O-acyltransferase 1 (Dgat1, Q9Z2A7); Glycerol-3-phosphate acyltransferase 1, mitochondrial (Gpam, Q61586); Phosphatidate phosphatase LPIN1 (Lpin1, Q91ZP3); 1-acyl-sn-glycerol-3-phosphate acyltransferase beta (Agpat2, Q8K3K7); Glycerol-3-phosphate dehydrogenase [NAD(+)], cytoplasmic (Gpd1, P13707)

Metabolites:
Coenzyme A; DG(10:0/15:0/0:0); Decanoyl-CoA; Dihydroxyacetone phosphate; Glycerol 3-phosphate; Hydrogen Ion; Isodocosanoyl-CoA; LPA(10:0/0:0); NAD; NADH; PA(10:0/15:0); Pentadecanoyl-CoA; Phosphate; TG(10:0/15:0/i-22:0); Water

Steps:
1. NADH + Dihydroxyacetone phosphate + Hydrogen Ion => NAD + Glycerol 3-phosphate; catalysed by Glycerol-3-phosphate dehydrogenase [NAD(+)], cytoplasmic (Gpd1)
2. Decanoyl-CoA + Glycerol 3-phosphate => Coenzyme A + LPA(10:0/0:0); catalysed by Glycerol-3-phosphate acyltransferase 1, mitochondrial (Gpam)
3. Transport: LPA(10:0/0:0) [Mitochondrial Outer Membrane] => LPA(10:0/0:0) [Endoplasmic Reticulum Membrane]
4. LPA(10:0/0:0) + Pentadecanoyl-CoA => Coenzyme A + PA(10:0/15:0); catalysed by 1-acyl-sn-glycerol-3-phosphate acyltransferase beta (Agpat2)
5. PA(10:0/15:0) + Water => DG(10:0/15:0/0:0) + Phosphate; catalysed by Phosphatidate phosphatase LPIN1 (Lpin1)
6. DG(10:0/15:0/0:0) + Isodocosanoyl-CoA => Coenzyme A + TG(10:0/15:0/i-22:0); catalysed by Diacylglycerol O-acyltransferase 1 (Dgat1)

Linked pathways:
Glycolysis via Dihydroxyacetone phosphate

Pathway: De Novo Triacylglycerol Biosynthesis TG(10:0/15:0/i-22:0) (SMP0101323, PW102363)